Path2Models BMID000000140985: Glucosinolate biosynthesis
Organism: Sorangium cellulosum (strain So ce56)
3 reactions and 4 genes.
The model assigns no subsystems; reactions are grouped by the KEGG pathway of their KEGG reaction, so a group may be only a fragment of its pathway. Arrows are two-way because the pipeline did not curate directions.

1. L-Valine:2-oxoglutarate aminotransferase (MNXR32586_i), EC 2.6.1.42, 2.6.1.6
   3-methyl-2-oxobutanoate + L-glutamate <-> L-valine zwitterion + 2-oxoglutarate  (intracellular)
   Genes: sce0176 or sce0253 or sce6015 or sce6206

2. L-Isoleucine:2-oxoglutarate aminotransferase (MNXR31743_i), EC 2.6.1.42, 2.6.1.67
   2-oxoglutarate + L-isoleucine zwitterion <-> (S)-3-methyl-2-oxovalerate + L-glutamate  (intracellular)
   Genes: sce0176 or sce0253 or sce6015 or sce6206

3. L-Leucine:2-oxoglutarate aminotransferase (MNXR31792_i), EC 2.6.1.42, 2.6.1.6, 2.6.1.67
   4-methyl-2-oxopentanoate + L-glutamate <-> L-leucine zwitterion + 2-oxoglutarate  (intracellular)
   Genes: sce0176 or sce0253 or sce6015 or sce6206

Genes: sce0176, sce0253, sce6015, sce6206